Glyoxylate Metabolism in an organism or community that the file does not name
Subsystem of SRR9206399.asm1 (Gibbons-Lab/2021_microbiome_course_data), a genome-scale metabolic model of an organism or community that the file does not name. It holds 5 reactions and 3 genes.
The model file names no subsystems; reactions are grouped by the subsystem or pathway that their identifiers have in BiGG, VMH, KEGG or MetaCyc, so a group may be only a fragment of its pathway.

1. Dehydroglycine Hydratase
   Dehydroglycine + H2O + H+ -> Glyoxylate + Ammonium  (cytosol)
   Genes: none (spontaneous)

2. Glyoxalate carboligase, EC 4.1.1.47
   2 Glyoxylate + H+ -> 2-Hydroxy-3-oxopropanoate + CO2  (cytosol)
   Genes: k141_42_13
   Rhea 10136, 10137; KEGG R00013; MetaNetX MNXR100303

3. Glycolate dehydrogenase (NAD), EC 1.1.1.26, 1.1.1.29, 1.1.1.79
   Glyoxylate + H+ + Nicotinamide adenine dinucleotide - reduced -> Glycolate + Nicotinamide adenine dinucleotide  (cytosol)
   Genes: k141_78_334
   Rhea 18229, 18230; KEGG R00717; MetaNetX MNXR100331

4. Glycolate dehydrogenase (NADP), EC 1.1.1.79
   Glyoxylate + H+ + Nicotinamide adenine dinucleotide phosphate - reduced -> Glycolate + Nicotinamide adenine dinucleotide phosphate  (cytosol)
   Genes: k141_78_334
   Rhea 10992, 10993; KEGG R00465; MetaNetX MNXR100332

5. Glycerate kinase, EC 2.7.1.31
   ATP + (R)-Glycerate -> 3-Phospho-D-glycerate + ADP + H+  (cytosol)
   Genes: k141_16_282
   Rhea 23516, 23517; KEGG R01514; MetaNetX MNXR100328